Achromobacter xylosoxidans GCA_001299335.1 (cristalzucsd/Achromobacter_xylosoxidans): Intracellular demand
Organism: Achromobacter xylosoxidans
6 reactions.
The model file names no subsystems; reactions are grouped by the subsystem or pathway that their identifiers have in BiGG, VMH, KEGG or MetaCyc, so a group may be only a fragment of its pathway.

Boundary reactions, cytoplasm, leaves the system: S-Adenosyl-4-methylthio-2-oxobutanoate; 5'-deoxyribose; Oxamate; Aminoacetaldehyde; P-Cresol; (2R,4S)-2-methyl-2,3,3,4-tetrahydroxytetrahydrofuran.